A KEGG organism pathway
Organism: Agrococcus sp. Marseille-Q4369 (Prokaryotes > Bacteria > Actinomycetota > Agrococcus)
Projected from a reference pathway through KEGG orthologs, so not all of it need apply to this organism.

## Reaction sequence 1
1. Pyruvate + Thiamin diphosphate => 2-(alpha-Hydroxyethyl)thiamine diphosphate. Pyruvate + Thiamin diphosphate <=> 2-(alpha-Hydroxyethyl)thiamine diphosphate + CO2 (R00014, EC 1.2.4.1). Catalysed by pyruvate dehydrogenase E1 component: aceE (JSQ78_01690).
2. 2-(alpha-Hydroxyethyl)thiamine diphosphate + Enzyme N6-(lipoyl)lysine <=> [Dihydrolipoyllysine-residue acetyltransferase] S-acetyldihydrolipoyllysine + Thiamin diphosphate (R03270, EC 1.2.4.1). Catalysed by pyruvate dehydrogenase E1 component: aceE.
3. [Dihydrolipoyllysine-residue acetyltransferase] S-acetyldihydrolipoyllysine => Acetyl-CoA + Enzyme N6-(dihydrolipoyl)lysine. Acetyl-CoA + Enzyme N6-(dihydrolipoyl)lysine <=> CoA + [Dihydrolipoyllysine-residue acetyltransferase] S-acetyldihydrolipoyllysine (R02569, EC 2.3.1.12). Catalysed by pyruvate dehydrogenase E2 component (dihydrolipoyllysine-residue acetyltransferase): sucB (JSQ78_01795).
Alternative to steps 1-3: Pyruvate => Acetyl-CoA. Pyruvate + CoA + NAD+ <=> Acetyl-CoA + CO2 + NADH + H+ (R00209, EC 1.2.1.104). Catalysed by pyruvate dehydrogenase E1 component: aceE; dihydrolipoyl dehydrogenase: lpdA (JSQ78_01800); pyruvate dehydrogenase E2 component (dihydrolipoyllysine-residue acetyltransferase): sucB.
4. Enzyme N6-(dihydrolipoyl)lysine <=> Enzyme N6-(lipoyl)lysine. Enzyme N6-(dihydrolipoyl)lysine + NAD+ <=> Enzyme N6-(lipoyl)lysine + NADH + H+ (R07618, EC 1.8.1.4). Catalysed by dihydrolipoyl dehydrogenase: lpdA.

## Reaction sequence 2
1. Glycine + Lipoylprotein <=> [Protein]-S8-aminomethyldihydrolipoyllysine + CO2 (R03425, EC 1.4.4.2). Catalysed by glycine cleavage system P protein (glycine dehydrogenase): gcvP (JSQ78_13550).
2. [Protein]-S8-aminomethyldihydrolipoyllysine + Tetrahydrofolate <=> Dihydrolipoylprotein + 5,10-Methylenetetrahydrofolate + Ammonia (R04125, EC 2.1.2.10). Catalysed by glycine cleavage system T protein (aminomethyltransferase): gcvT (JSQ78_13540).
3. Dihydrolipoylprotein <=> Lipoylprotein. Dihydrolipoylprotein + NAD+ <=> Lipoylprotein + NADH + H+ (R03815, EC 1.8.1.4). Catalysed by dihydrolipoyl dehydrogenase: lpdA.
4. From the substrate of step 2: Glycine + Tetrahydrofolate => Ammonia + 5,10-Methylenetetrahydrofolate. Glycine + Tetrahydrofolate + NAD+ <=> 5,10-Methylenetetrahydrofolate + Ammonia + CO2 + NADH + H+ (R01221, EC 1.4.1.27). Catalysed by glycine cleavage system P protein (glycine dehydrogenase): gcvP; dihydrolipoyl dehydrogenase: lpdA; glycine cleavage system T protein (aminomethyltransferase): gcvT; glycine cleavage system H protein: gcvH (JSQ78_13545).

## Further reactions
Links Enzyme N6-(dihydrolipoyl)lysine + 2-Methylpropanoyl-CoA and [Dihydrolipoyllysine-residue (2-methylpropanoyl)transferase] S-(2-methylpropanoyl)dihydrolipoyllysine. 2-Methylpropanoyl-CoA + Enzyme N6-(dihydrolipoyl)lysine <=> CoA + [Dihydrolipoyllysine-residue (2-methylpropanoyl)transferase] S-(2-methylpropanoyl)dihydrolipoyllysine (R02662, EC 2.3.1.168). Catalysed by 2-oxoisovalerate dehydrogenase E2 component (dihydrolipoyl transacylase): JSQ78_03320, JSQ78_08775.
Links Enzyme N6-(dihydrolipoyl)lysine + (S)-2-Methylbutanoyl-CoA and [Dihydrolipoyllysine-residue (2-methylpropanoyl)transferase] S-(2-methylbutanoyl)dihydrolipoyllysine. (S)-2-Methylbutanoyl-CoA + Enzyme N6-(dihydrolipoyl)lysine <=> CoA + [Dihydrolipoyllysine-residue (2-methylpropanoyl)transferase] S-(2-methylbutanoyl)dihydrolipoyllysine (R03174, EC 2.3.1.168). Catalysed by 2-oxoisovalerate dehydrogenase E2 component (dihydrolipoyl transacylase): JSQ78_03320, JSQ78_08775.
Links Enzyme N6-(dihydrolipoyl)lysine + 3-Methylbutanoyl-CoA and [Dihydrolipoyllysine-residue (2-methylpropanoyl)transferase] S-(3-methylbutanoyl)dihydrolipoyllysine. 3-Methylbutanoyl-CoA + Enzyme N6-(dihydrolipoyl)lysine <=> CoA + [Dihydrolipoyllysine-residue (2-methylpropanoyl)transferase] S-(3-methylbutanoyl)dihydrolipoyllysine (R04097, EC 2.3.1.168). Catalysed by 2-oxoisovalerate dehydrogenase E2 component (dihydrolipoyl transacylase): JSQ78_03320, JSQ78_08775.
2-Oxoglutarate + Thiamin diphosphate => 3-Carboxy-1-hydroxypropyl-ThPP. 2-Oxoglutarate + Thiamin diphosphate <=> 3-Carboxy-1-hydroxypropyl-ThPP + CO2 (R00621, EC 1.2.4.2). Catalysed by multifunctional 2-oxoglutarate metabolism enzyme: JSQ78_00765.
3-Carboxy-1-hydroxypropyl-ThPP + Enzyme N6-(lipoyl)lysine <=> [Dihydrolipoyllysine-residue succinyltransferase] S-succinyldihydrolipoyllysine + Thiamin diphosphate (R03316, EC 1.2.4.2). Catalysed by multifunctional 2-oxoglutarate metabolism enzyme: JSQ78_00765.
Links Thiamin diphosphate + 3-Methyl-2-oxobutanoic acid and 2-Methyl-1-hydroxypropyl-ThPP. 3-Methyl-2-oxobutanoic acid + Thiamin diphosphate <=> 2-Methyl-1-hydroxypropyl-ThPP + CO2 (R07599, EC 1.2.4.4). Catalysed by 2-oxoisovalerate dehydrogenase E1 component subunit alpha: JSQ78_03330, JSQ78_08785; 2-oxoisovalerate dehydrogenase E1 component subunit beta: JSQ78_03325, JSQ78_08780.
Links 2-Methyl-1-hydroxypropyl-ThPP + Enzyme N6-(lipoyl)lysine and Thiamin diphosphate + [Dihydrolipoyllysine-residue (2-methylpropanoyl)transferase] S-(2-methylpropanoyl)dihydrolipoyllysine. 2-Methyl-1-hydroxypropyl-ThPP + Enzyme N6-(lipoyl)lysine <=> [Dihydrolipoyllysine-residue (2-methylpropanoyl)transferase] S-(2-methylpropanoyl)dihydrolipoyllysine + Thiamin diphosphate (R07600, EC 1.2.4.4). Catalysed by 2-oxoisovalerate dehydrogenase E1 component subunit alpha: JSQ78_03330, JSQ78_08785; 2-oxoisovalerate dehydrogenase E1 component subunit beta: JSQ78_03325, JSQ78_08780.
Links Thiamin diphosphate + 4-Methyl-2-oxopentanoate and 3-Methyl-1-hydroxybutyl-ThPP. 4-Methyl-2-oxopentanoate + Thiamin diphosphate <=> 3-Methyl-1-hydroxybutyl-ThPP + CO2 (R07601, EC 1.2.4.4). Catalysed by 2-oxoisovalerate dehydrogenase E1 component subunit alpha: JSQ78_03330, JSQ78_08785; 2-oxoisovalerate dehydrogenase E1 component subunit beta: JSQ78_03325, JSQ78_08780.
Links 3-Methyl-1-hydroxybutyl-ThPP + Enzyme N6-(lipoyl)lysine and Thiamin diphosphate + [Dihydrolipoyllysine-residue (2-methylpropanoyl)transferase] S-(3-methylbutanoyl)dihydrolipoyllysine. 3-Methyl-1-hydroxybutyl-ThPP + Enzyme N6-(lipoyl)lysine <=> [Dihydrolipoyllysine-residue (2-methylpropanoyl)transferase] S-(3-methylbutanoyl)dihydrolipoyllysine + Thiamin diphosphate (R07602, EC 1.2.4.4). Catalysed by 2-oxoisovalerate dehydrogenase E1 component subunit alpha: JSQ78_03330, JSQ78_08785; 2-oxoisovalerate dehydrogenase E1 component subunit beta: JSQ78_03325, JSQ78_08780.
Links Thiamin diphosphate + (S)-3-Methyl-2-oxopentanoic acid and 2-Methyl-1-hydroxybutyl-ThPP. (S)-3-Methyl-2-oxopentanoic acid + Thiamin diphosphate <=> 2-Methyl-1-hydroxybutyl-ThPP + CO2 (R07603, EC 1.2.4.4). Catalysed by 2-oxoisovalerate dehydrogenase E1 component subunit alpha: JSQ78_03330, JSQ78_08785; 2-oxoisovalerate dehydrogenase E1 component subunit beta: JSQ78_03325, JSQ78_08780.
Links 2-Methyl-1-hydroxybutyl-ThPP + Enzyme N6-(lipoyl)lysine and Thiamin diphosphate + [Dihydrolipoyllysine-residue (2-methylpropanoyl)transferase] S-(2-methylbutanoyl)dihydrolipoyllysine. 2-Methyl-1-hydroxybutyl-ThPP + Enzyme N6-(lipoyl)lysine <=> [Dihydrolipoyllysine-residue (2-methylpropanoyl)transferase] S-(2-methylbutanoyl)dihydrolipoyllysine + Thiamin diphosphate (R07604, EC 1.2.4.4). Catalysed by 2-oxoisovalerate dehydrogenase E1 component subunit alpha: JSQ78_03330, JSQ78_08785; 2-oxoisovalerate dehydrogenase E1 component subunit beta: JSQ78_03325, JSQ78_08780.
[Dihydrolipoyllysine-residue succinyltransferase] S-succinyldihydrolipoyllysine => Succinyl-CoA + Enzyme N6-(dihydrolipoyl)lysine. Succinyl-CoA + Enzyme N6-(dihydrolipoyl)lysine <=> CoA + [Dihydrolipoyllysine-residue succinyltransferase] S-succinyldihydrolipoyllysine (R02570, EC 2.3.1.61). Catalysed by multifunctional 2-oxoglutarate metabolism enzyme: JSQ78_00765.
(R)-Lipoate => Lipoyl-AMP. ATP + (R)-Lipoate <=> Diphosphate + Lipoyl-AMP (R07770, EC 6.3.1.20). Catalysed by lipoate---protein ligase: JSQ78_07700.
Octanoic acid => [Lipoyl-carrier protein E2]-N6-octanoyl-L-lysine. ATP + Octanoic acid + Lipoyl-carrier protein E2 <=> [Lipoyl-carrier protein E2]-N6-octanoyl-L-lysine + AMP + Diphosphate (R12429, EC 6.3.1.20). Catalysed by lipoate---protein ligase: JSQ78_07700.
(R)-Lipoate => Lipoylprotein. ATP + (R)-Lipoate + Glycine cleavage system H <=> Lipoylprotein + AMP + Diphosphate (R12433, EC 6.3.1.20). Catalysed by lipoate---protein ligase: JSQ78_07700.
Dihydrolipoate => Dihydrolipoyl-AMP. ATP + Dihydrolipoate <=> Dihydrolipoyl-AMP + Diphosphate (R12434). Catalysed by lipoate---protein ligase: JSQ78_07700.
(R)-Lipoate => Enzyme N6-(lipoyl)lysine. ATP + (R)-Lipoate + Lipoyl-carrier protein E2 <=> Enzyme N6-(lipoyl)lysine + AMP + Diphosphate (R12449, EC 6.3.1.20). Catalysed by lipoate---protein ligase: JSQ78_07700.

This pathway is Lipoic acid metabolism - Agrococcus sp. Marseille-Q4369.
KEGG pathway agro00785
Class: Metabolism > Metabolism of cofactors and vitamins

## Modules complete in this genome
Glycine cleavage system (M00621)
Pyruvate oxidation, pyruvate => acetyl-CoA (M00307)
